AGORA2 Fusobacterium nucleatum subsp animalis OT 420: Terpenoid backbone biosynthesis
Organism: Fusobacterium nucleatum subsp animalis OT 420
14 reactions and 11 genes.

1. 1-deoxy-D-xylulose 5-phosphate synthase (DXPS), EC 4.1.3.37
   Glyceraldehyde 3-phosphate + H+ + Pyruvate => CO2 + 1-deoxy-D-xylulose 5-phosphate  (cytosol)
   Genes: 999414.3.1928.peg or 999414.3.726.peg
   MetaNetX MNXR55306

2. 1-deoxy-D-xylulose reductoisomerase, reversible (DXPRIr), EC 1.1.1.267
   1-deoxy-D-xylulose 5-phosphate + H+ + NADPH <=> 2-C-methyl-D-erythritol 4-phosphate + NADP+  (cytosol)
   Genes: NG73_RS07265
   MetaNetX MNXR1818

3. 2-C-methyl-D-erythritol 4-phosphate cytidylyltransferase (MEPCT), EC 2.7.7.60
   2-C-methyl-D-erythritol 4-phosphate + CTP + H+ => 4-(cytidine 5-diphospho)-2-C-methyl-D-erythritol + Diphosphate  (cytosol)
   Genes: NG73_RS04970 or NG73_RS02515
   MetaNetX MNXR69431

4. 4-(cytidine 5-diphospho)-2-C-methyl-D-erythritol kinase (CDPMEK), EC 2.7.1.148
   4-(cytidine 5-diphospho)-2-C-methyl-D-erythritol + ATP => 2-phospho-4-(cytidine 5-diphospho)-2-C-methyl-D-erythritol + ADP + H+  (cytosol)
   Genes: NG73_RS03550
   MetaNetX MNXR1102

5. 2-C-methyl-D-erythritol 2,4-cyclodiphosphate synthase (MECDPS), EC 4.6.1.12
   2-phospho-4-(cytidine 5-diphospho)-2-C-methyl-D-erythritol => 2-C-methyl-D-erythritol 2,4-cyclodiphosphate + CMP  (cytosol)
   Genes: NG73_RS04410
   MetaNetX MNXR3474

6. 2C-methyl-D-erythritol 2,4 cyclodiphosphate dehydratase (MECDPDH2), EC 1.17.7.1
   2-C-methyl-D-erythritol 2,4-cyclodiphosphate + NADH => 1-hydroxy-2-methyl-2-(E)-butenyl 4-diphosphate + H2O + NAD+  (cytosol)
   Genes: NG73_RS00440
   MetaNetX MNXR55700

7. 1-hydroxy-2-methyl-2-(E)-butenyl 4-diphosphate reductase (dmpp) (DMPPS), EC 1.17.1.2
   1-hydroxy-2-methyl-2-(E)-butenyl 4-diphosphate + H+ + NADH => Dimethylallyl diphosphate + H2O + NAD+  (cytosol)
   Genes: NG73_RS04440
   MetaNetX MNXR68731

8. 4-hydroxy-3-methylbut-2-enyl diphosphate reductase (NADP), reversible (DMPPS2r), EC 1.17.1.2
   1-hydroxy-2-methyl-2-(E)-butenyl 4-diphosphate + H+ + NADPH <=> Dimethylallyl diphosphate + H2O + NADP+  (cytosol)
   Genes: NG73_RS04440
   MetaNetX MNXR71767

9. 1-hydroxy-2-methyl-2-(E)-butenyl 4-diphosphate reductase (ipdp) (IPDPS), EC 1.17.1.2
   1-hydroxy-2-methyl-2-(E)-butenyl 4-diphosphate + H+ + NADH => H2O + Isopentenyl diphosphate + NAD+  (cytosol)
   Genes: NG73_RS04440
   MetaNetX MNXR55660

10. geranylgeranyltranstransferase (GGTT), EC 2.5.1.81
   2-trans,6-trans,10-trans-geranylgeranyl diphosphate(3-) + Isopentenyl diphosphate => all-trans-Pentaprenyl diphosphate + Diphosphate  (cytosol)
   Genes: NG73_RS02330 or NG73_RS07010
   MetaNetX MNXR71442

11. trans-pentaprenyltranstransferase (PPTT), EC 2.5.1.90
   Isopentenyl diphosphate + all-trans-Pentaprenyl diphosphate => all-trans-Hexaprenyl diphosphate + Diphosphate  (cytosol)
   Genes: NG73_RS02330 or NG73_RS07010
   MetaNetX MNXR74519

12. trans-hexaprenyltranstransferase (HEXTT), EC 2.5.1.30
   all-trans-Hexaprenyl diphosphate + Isopentenyl diphosphate => all-trans-Heptaprenyl diphosphate + Diphosphate  (cytosol)
   Genes: NG73_RS07010 and NG73_RS02330
   MetaNetX MNXR69238

13. all-trans-Heptaprenyltransferase (HETT), EC 2.5.1.90
   all-trans-Heptaprenyl diphosphate + Isopentenyl diphosphate => all-trans-Octaprenyl diphosphate + Diphosphate  (cytosol)
   MetaNetX MNXR74518

14. isopentenyl-diphosphateNAD(P)+ oxidoreductase (IPDPS2), EC 1.17.1.2
   1-hydroxy-2-methyl-2-(E)-butenyl 4-diphosphate + H+ + NADPH => H2O + Isopentenyl diphosphate + NADP+  (cytosol)
   Genes: NG73_RS04440
   MetaNetX MNXR57060

Genes: NG73_RS03550, NG73_RS04440, NG73_RS07265, 999414.3.1928.peg, 999414.3.726.peg, NG73_RS02330, NG73_RS07010, NG73_RS00440, NG73_RS04410, NG73_RS04970, NG73_RS02515